One subsystem of C_comes_ATCC27758 (cumbof/muODE), a genome-scale metabolic model of an organism or community that the file does not name: 27 reactions and 5 genes.

1. Glycerol:NAD+ oxidoreductase, EC 1.1.1.1
   NAD + Glycerol <=> H+ + NADH + D-Glyceraldehyde  (cytosol)
   Genes: NZ_DS499513_1_26 or NZ_DS499526_1_25 or NZ_DS499541_1_49 or NZ_DS499543_1_66 or NZ_DS499546_1_15

2. Glycerol:NADP+ oxidoreductase, EC 1.1.1.2
   NADP + Glycerol <=> H+ + NADPH + D-Glyceraldehyde  (cytosol)
   Genes: NZ_DS499513_1_26 or NZ_DS499526_1_25 or NZ_DS499541_1_49 or NZ_DS499543_1_66 or NZ_DS499546_1_15

3. Xylitol:NADP+ oxidoreductase, EC 1.1.1.21
   NADP + Xylitol <=> H+ + NADPH + Xylose  (cytosol)
   Genes: NZ_DS499543_1_66

4. L-Arabitol:NAD+ 1-oxidoreductase, EC 1.1.1.21
   NAD + L-Lyxitol <=> H+ + NADH + L-Arabinose  (cytosol)
   Genes: NZ_DS499543_1_66

5. L-Arabitol:NADP+ 1-oxidoreductase, EC 1.1.1.21
   NADP + L-Lyxitol <=> H+ + NADPH + L-Arabinose  (cytosol)
   Genes: NZ_DS499543_1_66

6. D-Glucitol:NADP+ 1-oxidoreductase, EC 1.1.1.21
   NADP + Sorbitol <=> H+ + D-Glucose + NADPH  (cytosol)
   Genes: NZ_DS499543_1_66

7. Propane-1,2-diol:NAD+ 1-oxidoreductase, EC 1.1.1.21
   NADP + 1,2-Propanediol <=> H+ + NADPH + Lactaldehyde  (cytosol)
   Genes: NZ_DS499543_1_66

8. Lactaldehyde:NAD+ 1-oxidoreductase, EC 1.1.1.21
   NAD + Lactaldehyde <=> H+ + NADH + 2-Oxopropanal  (cytosol)
   Genes: NZ_DS499543_1_66

9. (R)-Lactaldehyde:NAD+ oxidoreductase, EC 1.1.1.21
   NAD + D-Lactaldehyde <=> H+ + NADH + 2-Oxopropanal  (cytosol)
   Genes: NZ_DS499543_1_66

10. aldose reductase (methylglyoxal), EC 1.1.1.21
   H+ + NADPH + 2-Oxopropanal <=> NADP + Acetol  (cytosol)
   Genes: NZ_DS499543_1_66

11. Lactaldehyde:NAD+ 1-oxidoreductase, EC 1.1.1.21
   NAD + L-Lactaldehyde <=> H+ + NADH + 2-Oxopropanal  (cytosol)
   Genes: NZ_DS499543_1_66

12. Alditol:NAD+ 1-oxidoreductase, EC 1.1.1.21
   NAD + Alditol <=> H+ + NADH + Aldose  (cytosol)
   Genes: NZ_DS499543_1_66

13. Alditol:NADP+ 1-oxidoreductase, EC 1.1.1.21
   NADP + Alditol <=> H+ + NADPH + Aldose  (cytosol)
   Genes: NZ_DS499543_1_66

14. galactitol:NAD+ 1-oxidoreductase, EC 1.1.1.21
   H+ + NADH + Galactose <=> NAD + Dulcose  (cytosol)
   Genes: NZ_DS499543_1_66

15. galactitol:NADP+ 1-oxidoreductase, EC 1.1.1.21
   H+ + NADPH + Galactose <=> NADP + Dulcose  (cytosol)
   Genes: NZ_DS499543_1_66

16. galactitol:NAD+ 1-oxidoreductase, EC 1.1.1.21
   H+ + NADH + beta D-Galactose <=> NAD + Dulcose  (cytosol)
   Genes: NZ_DS499543_1_66

17. galactitol:NAD+ 1-oxidoreductase, EC 1.1.1.21
   H+ + NADH + alpha-D-Galactose <=> NAD + Dulcose  (cytosol)
   Genes: NZ_DS499543_1_66

18. galactitol:NADP+ 1-oxidoreductase, EC 1.1.1.21
   H+ + NADPH + beta D-Galactose <=> NADP + Dulcose  (cytosol)
   Genes: NZ_DS499543_1_66

19. galactitol:NADP+ 1-oxidoreductase, EC 1.1.1.21
   H+ + NADPH + alpha-D-Galactose <=> NADP + Dulcose  (cytosol)
   Genes: NZ_DS499543_1_66

20. xylitol:NADP+ oxidoreductase, EC 1.1.1.21
   NADP + Xylitol <=> H+ + NADPH + alpha-D-Xylose  (cytosol)
   Genes: NZ_DS499543_1_66

21. xylitol:NADP+ oxidoreductase, EC 1.1.1.21
   NADP + Xylitol <=> H+ + NADPH + beta-D-Xylose  (cytosol)
   Genes: NZ_DS499543_1_66

22. L-Arabitol:NAD+ 1-oxidoreductase, EC 1.1.1.21
   NAD + L-Lyxitol <=> H+ + NADH + beta-L-Arabinose  (cytosol)
   Genes: NZ_DS499543_1_66

23. L-Arabitol:NADP+ 1-oxidoreductase, EC 1.1.1.21
   NADP + L-Lyxitol <=> H+ + NADPH + beta-L-Arabinose  (cytosol)
   Genes: NZ_DS499543_1_66

24. L-Arabitol:NAD+ 1-oxidoreductase, EC 1.1.1.21
   NAD + L-Lyxitol <=> H+ + NADH + alpha-L-Arabinose  (cytosol)
   Genes: NZ_DS499543_1_66

25. L-Arabitol:NADP+ 1-oxidoreductase, EC 1.1.1.21
   NADP + L-Lyxitol <=> H+ + NADPH + alpha-L-Arabinose  (cytosol)
   Genes: NZ_DS499543_1_66

26. Propane-1,2-diol:NAD+ 1-oxidoreductase, EC 1.1.1.21
   NADP + (2S)-propane-1,2-diol <=> H+ + NADPH + L-Lactaldehyde  (cytosol)
   Genes: NZ_DS499543_1_66

27. Propane-1,2-diol:NAD+ 1-oxidoreductase, EC 1.1.1.21
   NADP + (R)-1,2-Propanediol <=> H+ + NADPH + D-Lactaldehyde  (cytosol)
   Genes: NZ_DS499543_1_66

Subsystem: methylglyoxal degradation III